One subsystem of E. coli iJR904 (bioasp/meneco-pp), a genome-scale metabolic model of an organism or community that the file does not name: 16 reactions.
The model file names no subsystems; reactions are grouped by the subsystem or pathway that their identifiers have in BiGG, VMH, KEGG or MetaCyc, so a group may be only a fragment of its pathway.

1. ADP-D-glycero-D-manno-heptose epimerase, EC 5.1.3.20
   adphep-DD -> adphep-LD  (cytosol)

2. D-glycero-D-manno-heptose 7-phosphate kinase
   ATP C10H12N5O13P3 + D-Glycero-D-manno-heptose 7-phosphate -> ADP C10H12N5O10P2 + H+ + D-Glycero-D-manno-heptose 1,7-bisphosphate  (cytosol)

3. D-glycero-D-manno-heptose 1,7-bisphosphate phosphatase
   D-Glycero-D-manno-heptose 1,7-bisphosphate + H2O -> D-Glycero-D-manno-heptose 1-phosphate + Phosphate  (cytosol)

4. 3-deoxy-manno-octulosonate-8-phosphatase, EC 3.1.3.45
   H2O + 3-Deoxy-D-manno-octulosonate 8-phosphate -> Phosphate + 3-Deoxy-D-manno-2-octulosonate  (cytosol)

5. 3-deoxy-manno-octulosonate cytidylyltransferase, EC 2.7.7.38
   CTP C9H12N3O14P3 + 3-Deoxy-D-manno-2-octulosonate -> CMP-3-deoxy-D-manno-octulosonate + Diphosphate  (cytosol)

6. 3-deoxy-D-manno-octulosonic acid transferase, EC 2.4.99.12
   CMP-3-deoxy-D-manno-octulosonate + 2,3,2'3'-Tetrakis(beta-hydroxymyristoyl)-D-glucosaminyl-1,6-beta-D-glucosamine 1,4'-bisphosphate -> H+ + KDO-lipid IV(A) + CMP C9H12N3O8P  (cytosol)

7. 3-deoxy-D-manno-octulosonic acid transferase, EC 2.4.99.13
   CMP-3-deoxy-D-manno-octulosonate + KDO-lipid IV(A) -> H+ + KDO(2)-lipid IV(A) + CMP C9H12N3O8P  (cytosol)

8. Endotoxin Synthesis (lauroyl transferase), EC 2.3.1.241
   Dodecanoyl-ACP (n-C12:0ACP) + KDO(2)-lipid IV(A) -> ACP + KDO(2)-lipid IV(A) with laurate  (cytosol)

9. UDP-N-acetylglucosamine acyltransferase, EC 2.3.1.129
   (R)-3-Hydroxytetradecanoyl-[acyl-carrier protein] + UDP-N-acetyl-D-glucosamine <-> UDP-3-O-(3-hydroxytetradecanoyl)-N-acetylglucosamine + ACP  (cytosol)

10. UDP-3-O-acetylglucosamine deacetylase, EC 3.5.1.108
   H2O + UDP-3-O-(3-hydroxytetradecanoyl)-N-acetylglucosamine -> Acetate + UDP-3-O-(3-hydroxytetradecanoyl)-D-glucosamine  (cytosol)

11. UDP-3-O-(3-hydroxymyristoyl)glucosamine acyltransferase, EC 2.3.1.191
   (R)-3-Hydroxytetradecanoyl-[acyl-carrier protein] + UDP-3-O-(3-hydroxytetradecanoyl)-D-glucosamine -> H+ + UDP-2,3-bis(3-hydroxytetradecanoyl)glucosamine + ACP  (cytosol)

12. Lipid A disaccaride synthase, EC 2.4.1.182
   2,3-Bis(3-hydroxytetradecanoyl)-beta-D-glucosaminyl 1-phosphate + UDP-2,3-bis(3-hydroxytetradecanoyl)glucosamine -> H+ + Lipid A Disaccharide + UDP C9H11N2O12P2  (cytosol)

13. Tetraacyldisaccharide 4'kinase, EC 2.7.1.130
   ATP C10H12N5O13P3 + Lipid A Disaccharide -> ADP C10H12N5O10P2 + 2,3,2'3'-Tetrakis(beta-hydroxymyristoyl)-D-glucosaminyl-1,6-beta-D-glucosamine 1,4'-bisphosphate + H+  (cytosol)

14. UDP-sugar hydrolase, EC 3.6.1.54
   H2O + UDP-2,3-bis(3-hydroxytetradecanoyl)glucosamine -> 2,3-Bis(3-hydroxytetradecanoyl)-beta-D-glucosaminyl 1-phosphate + 2 H+ + UMP C9H11N2O9P  (cytosol)

15. Endotoxin Synthesis (palmitoleoyl ACP)
   Cis-hexadec-9-enoyl-[acyl-carrier protein] (n-C16:1) + KDO(2)-lipid IV(A) -> ACP + KDO(2)-lipid IV(A) with palmitoleoyl  (cytosol)

16. Endotoxin Synthesis (myristoyl transferase)
   KDO(2)-lipid IV(A) with palmitoleoyl + Myristoyl-ACP (n-C14:0ACP) -> Cold adapted KDO(2)-lipid (A) + ACP  (cytosol)

Subsystem: Lipopolysaccharide Biosynthesis / Recycling